Organism: Saccharomyces cerevisiae S288C
Source: YMDB

Proteins
Probable 1-acyl-sn-glycerol-3-phosphate acyltransferase (SLC1, YDL052C, P33333); Glycerol-3-phosphate O-acyltransferase 1 (GPT1, YBL011W, P32784); Glycerol-3-phosphate O-acyltransferase 2 (GPT2, YKR067W, P36148); Lysophospholipid acyltransferase (ALE1, YOR175C, Q08548); CDP-diacylglycerol--glycerol-3-phosphate 3-phosphatidyltransferase (PGS1, YCL004W, P25578); Phosphatidate cytidylyltransferase (CDS1, YBR029C, P38221); Cardiolipin synthase (CRD1, YDL142C, Q07560); Lipase 5 (TGL5, YOR081C, Q12043); Lipase 4 (TGL4, YKR089C, P36165); Phosphatidylglycerophosphatase GEP4, mitochondrial (GEP4, YHR100C, P38812); Taz1p (N1NWI7); Cld1p (N1P9W4); Mitochondrial distribution and morphology protein 35 (MDM35, YKL053C-A, O60200); Mitochondrial distribution and morphology protein 10 (MDM10, YAL010C, P18409); Maintenance of mitochondrial morphology protein 1 (MMM1, YLL006W, P41800); Mitochondrial distribution and morphology protein 34 (MDM34, YGL219C, P53083); Phosphatidate cytidylyltransferase, mitochondrial (TAM41, YGR046W, P53230); Protein UPS1, mitochondrial (UPS1, YLR193C, Q05776); Lysophosphatidic acid:oleoyl-CoA acyltransferase 1 (LOA1, YPR139C, Q06508); Mitochondrial distribution and morphology protein 12 (MDM12, YOL009C, Q92328)

Metabolites
Coenzyme A; Glycerol 3-phosphate; Pyrophosphate; LPA(16:0/0:0); Cytidine triphosphate; Palmityl-CoA; Dihydroxyacetone phosphate; Cytidine monophosphate; NADPH; NADP; hexadec-2-enoyl-CoA; palmitoyl-CoA; hydron; water; phosphate; PA(16:0/16:1(9Z)); CL(12:0/12:0/18:1(11Z)/28:1(11Z)); 1-MLCL(0:0/16:0/16:0/16:0); 2-MLCL(16:0/16:0/16:0/0:0); CDP-DG(12:0/12:0); CDP-DG(18:1(11Z)/28:1(11Z)); PA(12:0/12:0); PG(12:0/12:0); Glycerone phosphate; PGP(12:0/12:0)

Reactions of these enzymes among the pathway's metabolites
1. PA(12:0/12:0) + Hydrogen Ion + Cytidine triphosphate => Pyrophosphate + CDP-DG(12:0/12:0); enzyme: Phosphatidate cytidylyltransferase (CDS1), Phosphatidate cytidylyltransferase, mitochondrial (TAM41)
2. CDP-DG(12:0/12:0) + Glycerol 3-phosphate => PGP(12:0/12:0) + Hydrogen Ion + Cytidine monophosphate; enzyme: CDP-diacylglycerol--glycerol-3-phosphate 3-phosphatidyltransferase (PGS1)
3. PGP(12:0/12:0) + Water => Phosphate + PG(12:0/12:0); enzyme: Phosphatidylglycerophosphatase GEP4, mitochondrial (GEP4)
4. PG(12:0/12:0) + CDP-DG(18:1(11Z)/28:1(11Z)) => Cytidine monophosphate + Hydrogen Ion + CL(12:0/12:0/18:1(11Z)/28:1(11Z)); enzyme: Cardiolipin synthase (CRD1)
5. CL(12:0/12:0/18:1(11Z)/28:1(11Z)) => 1-MLCL(0:0/16:0/16:0/16:0); enzyme: Cld1p (N1P9W4)
6. 2-MLCL(16:0/16:0/16:0/0:0) => CL(12:0/12:0/18:1(11Z)/28:1(11Z)); enzyme: Taz1p (N1NWI7)

Pathway: Cardiolipin Biosynthesis CL(12:0/12:0/18:1(11Z)/28:1(11Z)) (PW006033)